A KEGG organism pathway
Organism: Staphylococcus aureus subsp. aureus T0131 (MRSA) (Prokaryotes > Bacteria > Bacilli > Staphylococcus)
The steps and any description are KEGG's general ones. This genome's genes are matched to them by orthology.

[Reactions]
1D-myo-Inositol 3-phosphate => myo-Inositol. 1D-myo-Inositol 3-phosphate + H2O <=> myo-Inositol + Orthophosphate (R01187, EC 3.1.3.25). Catalysed by myo-inositol-1(or 4)-monophosphatase: SAT0131_01146, SAT0131_02491.
1-Phosphatidyl-D-myo-inositol => Inositol 1-phosphate. 1-Phosphatidyl-D-myo-inositol + H2O <=> Inositol 1-phosphate + 1,2-Diacyl-sn-glycerol (R03332, EC 3.1.4.3, 4.6.1.13). Catalysed by phospholipase C: SAT0131_02139; 1-phosphatidylinositol phosphodiesterase: SAT0131_00082.
Inositol 1-phosphate => myo-Inositol. Inositol 1-phosphate + H2O <=> myo-Inositol + Orthophosphate (R01185, EC 3.1.3.25). Catalysed by myo-inositol-1(or 4)-monophosphatase: SAT0131_01146, SAT0131_02491.
Glycerone phosphate => D-Glyceraldehyde 3-phosphate. D-Glyceraldehyde 3-phosphate <=> Glycerone phosphate (R01015, EC 5.3.1.1). Catalysed by triosephosphate isomerase (TIM): SAT0131_00847.
myo-Inositol 4-phosphate => myo-Inositol. myo-Inositol 4-phosphate + H2O <=> myo-Inositol + Orthophosphate (R01186, EC 3.1.3.25). Catalysed by myo-inositol-1(or 4)-monophosphatase: SAT0131_01146, SAT0131_02491.

This pathway is Inositol phosphate metabolism - Staphylococcus aureus subsp. aureus T0131 (MRSA).
KEGG pathway sut00562
Class: Metabolism > Carbohydrate metabolism
